One subsystem of KBase model GCF_000325665.1, a genome-scale metabolic model of Brachyspira pilosicoli P43/6/78: 19 reactions and 28 genes.
The model file names no subsystems; reactions are grouped by the subsystem or pathway that their identifiers have in BiGG, VMH, KEGG or MetaCyc, so a group may be only a fragment of its pathway.

- H2O + Salicin-6P => beta-D-Glucose 6-phosphate + Saligenin in the cytosol. Salicin 6-phosphate glucohydrolase (EC 3.2.1.86), encoded by BPP43_RS07395 and BPP43_RS06595. KEGG R05134.
- beta-D-Glucose 6-phosphate <=> D-fructose-6-phosphate in the cytosol. beta-D-Glucose 6-phosphate ketol-isomerase (EC 5.3.1.9), encoded by BPP43_RS04830. KEGG R03321.
- ATP + beta-D-Glucose <=> ADP + H+ + beta-D-Glucose 6-phosphate in the cytosol. ATP:beta-D-glucose 6-phosphotransferase (EC 2.7.1.1, 2.7.1.2), encoded by BPP43_RS06050. KEGG R01600.
- D-glucose-6-phosphate <=> beta-D-Glucose 6-phosphate in the cytosol. alpha-D-Glucose 6-phosphate ketol-isomerase (EC 5.1.3.15, 5.3.1.9), encoded by BPP43_RS04830. KEGG R02739.
- NAD + Phosphate + Glyceraldehyde3-phosphate <=> NADH + H+ + 1,3-Bisphospho-D-glycerate in the cytosol. D-Glyceraldehyde-3-phosphate:NAD+ oxidoreductase(phosphorylating) (EC 1.2.1.12, 1.2.1.59), encoded by BPP43_RS00950. KEGG R01061.
- ATP + 3-Phosphoglycerate <=> ADP + 1,3-Bisphospho-D-glycerate in the cytosol. ATP:3-phospho-D-glycerate 1-phosphotransferase (EC 2.7.2.3), encoded by BPP43_RS00945. KEGG R01512.
- Oxaloacetate + GTP <=> CO2 + GDP + Phosphoenolpyruvate in the cytosol. GTP:oxaloacetate carboxy-lyase (adding GTP;phosphoenolpyruvate-forming) (EC 4.1.1.32), encoded by BPP43_RS04690. KEGG R00431.
- ATP + Pyruvate <=> ADP + Phosphoenolpyruvate + H+ in the cytosol. ATP:pyruvate 2-O-phosphotransferase (EC 2.7.1.40), encoded by BPP43_RS00310. KEGG R00200.
- 2-Phospho-D-glycerate <=> H2O + Phosphoenolpyruvate in the cytosol. 2-phospho-D-glycerate hydro-lyase (phosphoenolpyruvate-forming) (EC 4.2.1.11), encoded by BPP43_RS06400. KEGG R00658.
- NAD + L-Lactate <=> NADH + Pyruvate + H+ in the cytosol. (S)-Lactate:NAD+ oxidoreductase (EC 1.1.1.27), encoded by BPP43_RS00265 and BPP43_RS06585 and BPP43_RS03355. KEGG R00703.
- Pyruvate + TPP + H+ => CO2 + 2-Hydroxyethyl-ThPP in the cytosol. pyruvate:thiamin diphosphate acetaldehydetransferase (decarboxylating) (EC 1.2.4.1, 2.2.1.6, 4.1.1.1), encoded by BPP43_RS07875 and BPP43_RS01985 and BPP43_RS01980. KEGG R00014.
- Glyceraldehyde3-phosphate <=> Glycerone-phosphate in the cytosol. D-glyceraldehyde-3-phosphate aldose-ketose-isomerase (EC 5.3.1.1), encoded by BPP43_RS11135. KEGG R01015.
- ADPglucose + glycogen(n-1) <=> ADP + Glycogen in the cytosol. glycogen synthase (ADPGlc) (EC 2.4.1.21), encoded by BPP43_RS00400 and BPP43_RS04740.
- H2O + Arbutin-6P => Quinol + beta-D-Glucose 6-phosphate in the cytosol. Arbutin 6-phosphate glucohydrolase (EC 3.2.1.86), encoded by BPP43_RS07395 and BPP43_RS06595. KEGG R05133.
- 2-Phospho-D-glycerate <=> 3-Phosphoglycerate in the cytosol. 2-Phospho-D-glycerate 2,3-phosphomutase (EC 5.4.2.1, 5.4.2.11, 5.4.2.12), encoded by BPP43_RS09540. KEGG R01518.
- NAD + Ethanol <=> NADH + H+ + Acetaldehyde in the cytosol. Ethanol:NAD+ oxidoreductase (EC 1.1.1.1, 1.1.1.71), encoded by BPP43_RS09150 and BPP43_RS10695 and BPP43_RS06415 and BPP43_RS00565 and BPP43_RS10520. KEGG R00754.
- H2O + NAD + Acetaldehyde => NADH + Acetate + 2 H+ in the cytosol. Acetaldehyde:NAD+ oxidoreductase (EC 1.2.1.3, 1.2.1.5), encoded by BPP43_RS03770. KEGG R00710.
- Glucose-1-phosphate <=> D-glucose-6-phosphate in the cytosol. alpha-D-Glucose 1-phosphate 1,6-phosphomutase (EC 5.4.2.2, 5.4.2.5), encoded by BPP43_RS08710. KEGG R08639.
- D-Glucose <=> beta-D-Glucose in the cytosol. D-glucose 1-epimerase (EC 5.1.3.3), encoded by BPP43_RS04930 and BPP43_RS11050. KEGG R01602.

Genes: BPP43_RS00310, BPP43_RS07395, BPP43_RS06595, BPP43_RS00950, BPP43_RS03770, BPP43_RS04690, BPP43_RS04830, BPP43_RS00265, BPP43_RS06585, BPP43_RS03355, BPP43_RS11135, BPP43_RS00400, BPP43_RS04740, BPP43_RS06050, BPP43_RS00945, BPP43_RS09540, BPP43_RS09150, BPP43_RS10695, BPP43_RS06415, BPP43_RS00565, BPP43_RS10520, BPP43_RS07875, BPP43_RS01985, BPP43_RS01980, BPP43_RS06400, BPP43_RS08710, BPP43_RS04930, BPP43_RS11050

Subsystem: Glycolysis / Gluconeogenesis